B_crossotus (behzadk/ParaGEM): Anaplerotic Reactions
Organism: an organism or community that the file does not name
4 reactions and 4 genes.
The model file names no subsystems; reactions are grouped by the subsystem or pathway that their identifiers have in BiGG, VMH, KEGG or MetaCyc, so a group may be only a fragment of its pathway.

- L-Malate + NAD+ -> CO2 + NADH + Pyruvate in the cytosol. Malic enzyme (NAD) (EC 1.1.1.39), encoded by EFF67800_1.
- L-Malate + NADP+ -> CO2 + NADPH + Pyruvate in the cytosol. Malic enzyme (NADP) (EC 1.1.1.40), encoded by EFF67800_1.
- H2O + Diphosphate -> H+ + 2 Phosphate in the cytosol. Inorganic diphosphatase (EC 3.6.1.1), encoded by EFF68726_1 or EFF69052_1.
- ATP + Oxaloacetate -> ADP + CO2 + Phosphoenolpyruvate in the cytosol. Phosphoenolpyruvate carboxykinase (EC 4.1.1.49), encoded by EFF67762_1.